Model Exported from COBRA Toolbox (emilpaulitz/PCM): sulfur assimilation
Organism: an organism or community that the file does not name
7 reactions and 7 genes.

1. APS reductase, EC 1.8.4.9
   2 Glutathione + Adenosine 5-phosphosulfate => Adenosine 5-monophosphate + 2 H+, proton + Sulfite + Glutathione disulfide  (chloroplast)
   Genes: ATAre_2_1G54660

2. ATP sulfurylase, EC 2.7.7.4
   Adenosine 5-triphosphate + H+, proton + Sulfate => Diphosphate, Pyrophosphate + Adenosine 5-phosphosulfate  (chloroplast)
   Genes: ATAre_2_3G32020

3. APS reductase, EC 1.8.4.9
   2 Glutathione + Adenosine 5-phosphosulfate => Adenosine 5-monophosphate + 2 H+, proton + Sulfite + Glutathione disulfide  (chloroplast)
   Genes: ATAre_2_4G14750

4. ATP sulfurylase, EC 2.7.7.4
   Adenosine 5-triphosphate + H+, proton + Sulfate => Diphosphate, Pyrophosphate + Adenosine 5-phosphosulfate  (chloroplast)
   Genes: ATAre_2_4G21900

5. APS reductase, EC 1.8.4.9
   2 Glutathione + Adenosine 5-phosphosulfate => Adenosine 5-monophosphate + 2 H+, proton + Sulfite + Glutathione disulfide  (chloroplast)
   Genes: ATAre_2_4G29040

6. ATP sulfurylase, EC 2.7.7.4
   Adenosine 5-triphosphate + H+, proton + Sulfate => Diphosphate, Pyrophosphate + Adenosine 5-phosphosulfate  (chloroplast)
   Genes: ATAre_2_5G42580

7. SO3 reductase, EC 1.8.7.1
   7 H+, proton + Sulfite + 6 Reduced ferredoxin => 3 H2O, water + 6 Oxidized ferredoxin + Hydrosulfide  (chloroplast)
   Genes: ATAre_2_5G13440